Pathway: Carbon metabolism - Methanosarcina siciliae C2J
KEGG pathway msj01200
Organism: Methanosarcina siciliae C2J (Prokaryotes > Archaea > Methanobacteriota > Methanosarcina)
Genes are placed on KEGG's reference pathway by orthology. The organism may not use every step.
Class: Pathway map

[Methanogenesis, CO2 => methane (module M00567, complete in this genome)]
(1) CO2 <=> Formylmethanofuran. Formylmethanofuran + 2 Oxidized ferredoxin + H2O <=> Methanofuran + 2 Reduced ferredoxin + CO2 + 2 H+ (R03015, EC 1.2.7.12). Catalysed by formylmethanofuran dehydrogenase subunit A: MSSAC_0296, MSSAC_0769, MSSAC_3898; formylmethanofuran dehydrogenase subunit B: MSSAC_0301, MSSAC_0770, MSSAC_1099, MSSAC_2868, MSSAC_3895; formylmethanofuran dehydrogenase subunit C: MSSAC_0297, MSSAC_0768, MSSAC_3897; formylmethanofuran dehydrogenase subunit D: MSSAC_0300, MSSAC_0771, MSSAC_2869, MSSAC_3896; 4Fe-4S ferredoxin: MSSAC_0295, MSSAC_2859, MSSAC_3899; 4Fe-4S ferredoxin: MSSAC_0607, MSSAC_2867; formylmethanofuran dehydrogenase subunit E: MSSAC_0051, MSSAC_0294, MSSAC_0353.
(2) Formylmethanofuran => 5-Formyl-5,6,7,8-tetrahydromethanopterin. Formylmethanofuran + 5,6,7,8-Tetrahydromethanopterin <=> Methanofuran + 5-Formyl-5,6,7,8-tetrahydromethanopterin (R03390, EC 2.3.1.101). Catalysed by formylmethanofuran--tetrahydromethanopterin N-formyltransferase: MSSAC_4333.
(3) 5-Formyl-5,6,7,8-tetrahydromethanopterin <=> 5,10-Methenyltetrahydromethanopterin. 5,10-Methenyltetrahydromethanopterin + H2O <=> 5-Formyl-5,6,7,8-tetrahydromethanopterin + H+ (R03464, EC 3.5.4.27). Catalysed by methenyltetrahydromethanopterin cyclohydrolase: MSSAC_3299.
(4) 5,10-Methenyltetrahydromethanopterin => 5,10-Methylenetetrahydromethanopterin. 5,10-Methylenetetrahydromethanopterin + Coenzyme F420 + H+ <=> 5,10-Methenyltetrahydromethanopterin + Reduced coenzyme F420 (R04456, EC 1.5.98.1). Catalysed by methylenetetrahydromethanopterin dehydrogenase: MSSAC_4111.
(5) 5,10-Methylenetetrahydromethanopterin => 5-Methyl-5,6,7,8-tetrahydromethanopterin. 5,10-Methylenetetrahydromethanopterin + Reduced coenzyme F420 <=> 5-Methyl-5,6,7,8-tetrahydromethanopterin + Coenzyme F420 (R04464, EC 1.5.98.2). Catalysed by 5,10-methylenetetrahydromethanopterin reductase: MSSAC_3543.
(6) 5-Methyl-5,6,7,8-tetrahydromethanopterin + Coenzyme M => 2-(Methylthio)ethanesulfonate. 5-Methyl-5,6,7,8-tetrahydromethanopterin + Coenzyme M + 2 Sodium cation(side 1) <=> 5,6,7,8-Tetrahydromethanopterin + 2-(Methylthio)ethanesulfonate + 2 Sodium cation(side 2) (R04347, EC 7.2.1.4). Catalysed by tetrahydromethanopterin S-methyltransferase subunit A: MSSAC_0257, MSSAC_2650; tetrahydromethanopterin S-methyltransferase subunit B: MSSAC_0258; tetrahydromethanopterin S-methyltransferase subunit C: MSSAC_0259; tetrahydromethanopterin S-methyltransferase subunit D: MSSAC_0260; tetrahydromethanopterin S-methyltransferase subunit E: MSSAC_0261; tetrahydromethanopterin S-methyltransferase subunit F: MSSAC_0256; tetrahydromethanopterin S-methyltransferase subunit G: MSSAC_0255; tetrahydromethanopterin S-methyltransferase subunit H: MSSAC_0254, MSSAC_2649.
(7) 2-(Methylthio)ethanesulfonate + Coenzyme B => Methane + Coenzyme M 7-mercaptoheptanoylthreonine-phosphate heterodisulfide. Coenzyme B + 2-(Methylthio)ethanesulfonate <=> Coenzyme M 7-mercaptoheptanoylthreonine-phosphate heterodisulfide + Methane (R04541, EC 2.8.4.1). Catalysed by methyl-coenzyme M reductase alpha subunit: MSSAC_4255; methyl-coenzyme M reductase beta subunit: MSSAC_4251; methyl-coenzyme M reductase gamma subunit: MSSAC_4254.
(8) Coenzyme M 7-mercaptoheptanoylthreonine-phosphate heterodisulfide => Coenzyme B + Coenzyme M. Coenzyme B + Coenzyme M + 2 Oxidized ferredoxin <=> Coenzyme M 7-mercaptoheptanoylthreonine-phosphate heterodisulfide + 2 Reduced ferredoxin + 2 H+ (R11931, EC 1.8.7.3). Catalysed by heterodisulfide reductase subunit A2: MSSAC_2860; heterodisulfide reductase subunit B2: MSSAC_3849; heterodisulfide reductase subunit C2: MSSAC_3850; heterodisulfide reductase subunit A1: MSSAC_3372; heterodisulfide reductase subunit B1: MSSAC_3374; heterodisulfide reductase subunit C1: MSSAC_3373. Alternatively: Coenzyme M 7-mercaptoheptanoylthreonine-phosphate heterodisulfide + Dihydromethanophenazine <=> Coenzyme B + Coenzyme M + Methanophenazine (R04540, EC 1.8.98.1). Catalysed by heterodisulfide reductase subunit D: MSSAC_0624; heterodisulfide reductase subunit E: MSSAC_0623. Alternatively: Coenzyme B + Coenzyme M + 2 Coenzyme F420 + 2 Reduced ferredoxin + 2 H+ <=> Coenzyme M 7-mercaptoheptanoylthreonine-phosphate heterodisulfide + 2 Reduced coenzyme F420 + 2 Oxidized ferredoxin (R11928, EC 1.8.98.4). Catalysed by heterodisulfide reductase subunit A2: MSSAC_2860; heterodisulfide reductase subunit B2: MSSAC_3849; heterodisulfide reductase subunit C2: MSSAC_3850. Alternatively: Coenzyme B + Coenzyme M + 2 Reduced ferredoxin + 2 H+ <=> Coenzyme M 7-mercaptoheptanoylthreonine-phosphate heterodisulfide + 2 Oxidized ferredoxin + 2 Hydrogen (R11943, EC 1.8.98.5). Catalysed by heterodisulfide reductase subunit A2: MSSAC_2860; heterodisulfide reductase subunit B2: MSSAC_3849; heterodisulfide reductase subunit C2: MSSAC_3850. Alternatively: Coenzyme B + Coenzyme M + 2 Reduced ferredoxin + 2 CO2 + 2 H+ <=> Coenzyme M 7-mercaptoheptanoylthreonine-phosphate heterodisulfide + 2 Oxidized ferredoxin + 2 Formate (R11944, EC 1.8.98.6). Catalysed by heterodisulfide reductase subunit A2: MSSAC_2860; heterodisulfide reductase subunit B2: MSSAC_3849; heterodisulfide reductase subunit C2: MSSAC_3850.

[Methanogenesis, acetate => methane (module M00357, complete in this genome)]
(1) Acetate <=> Acetyl phosphate. ATP + Acetate <=> ADP + Acetyl phosphate (R00315, EC 2.7.2.1). Catalysed by acetate kinase: MSSAC_3193.
(2) Acetyl phosphate <=> Acetyl-CoA. Acetyl-CoA + Orthophosphate <=> CoA + Acetyl phosphate (R00230, EC 2.3.1.8). Catalysed by phosphate acetyltransferase: MSSAC_3194.
  Alternative to steps 1-2: Acetate => Acetyl-CoA. ATP + Acetate + CoA <=> AMP + Diphosphate + Acetyl-CoA (R00235, EC 6.2.1.1). Catalysed by acetyl-CoA synthetase: MSSAC_2724.
(3) Acetyl-CoA => 5-Methyl-5,6,7,8-tetrahydromethanopterin. Acetyl-CoA + 5,6,7,8-Tetrahydromethanopterin <=> CoA + 5-Methyl-5,6,7,8-tetrahydromethanopterin + CO (R09096). Catalysed by acetyl-CoA decarbonylase/synthase, CODH/ACS complex subunit beta: MSSAC_3456, MSSAC_3599; acetyl-CoA decarbonylase/synthase, CODH/ACS complex subunit delta: MSSAC_3459, MSSAC_3601; acetyl-CoA decarbonylase/synthase, CODH/ACS complex subunit gamma: MSSAC_3460, MSSAC_3602, MSSAC_3603.
(4) 5-Methyl-5,6,7,8-tetrahydromethanopterin + Coenzyme M => 2-(Methylthio)ethanesulfonate. Reaction R04347 (MSSAC_0257, MSSAC_2650, MSSAC_0258, MSSAC_0259, MSSAC_0260, MSSAC_0261, MSSAC_0256, MSSAC_0255, MSSAC_0254, MSSAC_2649), as in step 6 of module M00567.
(5) 2-(Methylthio)ethanesulfonate + Coenzyme B => Methane + Coenzyme M 7-mercaptoheptanoylthreonine-phosphate heterodisulfide. Reaction R04541 (MSSAC_4255, MSSAC_4251, MSSAC_4254), as in step 7 of module M00567.
(6) Coenzyme M 7-mercaptoheptanoylthreonine-phosphate heterodisulfide => Coenzyme B + Coenzyme M. Reaction R11931 (MSSAC_2860, MSSAC_3849, MSSAC_3850, MSSAC_3372, MSSAC_3374, MSSAC_3373), as in step 8 of module M00567. Alternatively: Reaction R04540 (MSSAC_0624, MSSAC_0623), as in step 8 of module M00567. Alternatively: Reaction R11928 (MSSAC_2860, MSSAC_3849, MSSAC_3850), as in step 8 of module M00567. Alternatively: Reaction R11943 (MSSAC_2860, MSSAC_3849, MSSAC_3850), as in step 8 of module M00567. Alternatively: Reaction R11944 (MSSAC_2860, MSSAC_3849, MSSAC_3850), as in step 8 of module M00567.

[Glycolysis (Embden-Meyerhof pathway), glucose => pyruvate (module M00001, complete in this genome)]
(1) alpha-D-Glucose => alpha-D-Glucose 6-phosphate. alpha-D-Glucose + ADP <=> alpha-D-Glucose 6-phosphate + AMP (R09085, EC 2.7.1.147). Catalysed by ADP-dependent phosphofructokinase/glucokinase: MSSAC_3156, MSSAC_3157.
(2) alpha-D-Glucose 6-phosphate <=> D-Fructose 6-phosphate (R13199, EC 5.3.1.9). Catalysed by glucose-6-phosphate isomerase, archaeal: MSSAC_0759.
(3) D-Fructose 6-phosphate => D-Fructose 1,6-bisphosphate. ADP + D-Fructose 6-phosphate <=> AMP + D-Fructose 1,6-bisphosphate (R05805, EC 2.7.1.146). Catalysed by ADP-dependent phosphofructokinase/glucokinase: MSSAC_3156, MSSAC_3157.
(4) D-Fructose 1,6-bisphosphate <=> Glycerone phosphate + D-Glyceraldehyde 3-phosphate (R01068, EC 4.1.2.13). Catalysed by fructose-bisphosphate aldolase / 6-deoxy-5-ketofructose 1-phosphate synthase: MSSAC_1781, MSSAC_3626; fructose-bisphosphate aldolase / 2-amino-3,7-dideoxy-D-threo-hept-6-ulosonate synthase: MSSAC_0062, MSSAC_0390.
(5) Glycerone phosphate <=> D-Glyceraldehyde 3-phosphate. D-Glyceraldehyde 3-phosphate <=> Glycerone phosphate (R01015, EC 5.3.1.1). Catalysed by triosephosphate isomerase (TIM): MSSAC_0047.
(6) D-Glyceraldehyde 3-phosphate <=> 3-Phospho-D-glyceroyl phosphate. D-Glyceraldehyde 3-phosphate + Orthophosphate + NAD+ <=> 3-Phospho-D-glyceroyl phosphate + NADH + H+ (R01061, EC 1.2.1.59). Catalysed by glyceraldehyde-3-phosphate dehydrogenase (NAD(P)+) (phosphorylating): MSSAC_2557, MSSAC_3452. Alternatively: D-Glyceraldehyde 3-phosphate + Orthophosphate + NADP+ <=> 3-Phospho-D-glyceroyl phosphate + NADPH + H+ (R01063, EC 1.2.1.59). Catalysed by glyceraldehyde-3-phosphate dehydrogenase (NAD(P)+) (phosphorylating): MSSAC_2557, MSSAC_3452.
(7) 3-Phospho-D-glyceroyl phosphate <=> 3-Phospho-D-glycerate. ATP + 3-Phospho-D-glycerate <=> ADP + 3-Phospho-D-glyceroyl phosphate (R01512, EC 2.7.2.3). Catalysed by phosphoglycerate kinase: MSSAC_1783, MSSAC_3178.
(8) 3-Phospho-D-glycerate <=> 2-Phospho-D-glycerate. 2-Phospho-D-glycerate <=> 3-Phospho-D-glycerate (R01518, EC 5.4.2.11, 5.4.2.12). Catalysed by 2,3-bisphosphoglycerate-dependent phosphoglycerate mutase: MSSAC_2487; 2,3-bisphosphoglycerate-independent phosphoglycerate mutase: MSSAC_1788, MSSAC_3741; 2,3-bisphosphoglycerate-independent phosphoglycerate mutase: MSSAC_0110.
(9) 2-Phospho-D-glycerate <=> Phosphoenolpyruvate. 2-Phospho-D-glycerate <=> Phosphoenolpyruvate + H2O (R00658, EC 4.2.1.11). Catalysed by enolase 1/2/3: MSSAC_1354.
(10) Phosphoenolpyruvate => Pyruvate. ATP + Pyruvate <=> ADP + Phosphoenolpyruvate (R00200, EC 2.7.1.40). Catalysed by pyruvate kinase: MSSAC_3627.

[Methanogenesis, methylamine/dimethylamine/trimethylamine => methane (module M00563, complete in this genome)]
(1) Methylamine => 2-(Methylthio)ethanesulfonate. Methylamine + Coenzyme M <=> Ammonia + 2-(Methylthio)ethanesulfonate (R09998, EC 2.1.1.247, 2.1.1.248). Catalysed by [methyl-Co(III) methylamine-specific corrinoid protein]:coenzyme M methyltransferase: MSSAC_0128; methylamine---corrinoid protein Co-methyltransferase: MSSAC_0121, MSSAC_0126, MSSAC_1323; monomethylamine corrinoid protein: MSSAC_0123, MSSAC_0127, MSSAC_1322.
(2) New starting compound: Dimethylamine => 2-(Methylthio)ethanesulfonate. Dimethylamine + Coenzyme M <=> 2-(Methylthio)ethanesulfonate + Methylamine (R09999, EC 2.1.1.247, 2.1.1.249). Catalysed by [methyl-Co(III) methylamine-specific corrinoid protein]:coenzyme M methyltransferase: MSSAC_0128; dimethylamine---corrinoid protein Co-methyltransferase: MSSAC_0463, MSSAC_1562, MSSAC_2376; dimethylamine corrinoid protein: MSSAC_0457, MSSAC_1563, MSSAC_2375.
(3) New starting compound: Trimethylamine => 2-(Methylthio)ethanesulfonate. Trimethylamine + Coenzyme M <=> 2-(Methylthio)ethanesulfonate + Dimethylamine (R09124, EC 2.1.1.247, 2.1.1.250). Catalysed by [methyl-Co(III) methylamine-specific corrinoid protein]:coenzyme M methyltransferase: MSSAC_0128; trimethylamine---corrinoid protein Co-methyltransferase: MSSAC_0458; trimethylamine corrinoid protein: MSSAC_0459, MSSAC_3909, MSSAC_4056.
(4) 2-(Methylthio)ethanesulfonate + Coenzyme B => Methane + Coenzyme M 7-mercaptoheptanoylthreonine-phosphate heterodisulfide. Reaction R04541 (MSSAC_4255, MSSAC_4251, MSSAC_4254), as in step 7 of module M00567.
(5) Coenzyme M 7-mercaptoheptanoylthreonine-phosphate heterodisulfide => Coenzyme B. Reaction R11931 (MSSAC_2860, MSSAC_3849, MSSAC_3850, MSSAC_3372, MSSAC_3374, MSSAC_3373), as in step 8 of module M00567. Alternatively: Reaction R04540 (MSSAC_0624, MSSAC_0623), as in step 8 of module M00567. Alternatively: Reaction R11928 (MSSAC_2860, MSSAC_3849, MSSAC_3850), as in step 8 of module M00567. Alternatively: Reaction R11943 (MSSAC_2860, MSSAC_3849, MSSAC_3850), as in step 8 of module M00567. Alternatively: Reaction R11944 (MSSAC_2860, MSSAC_3849, MSSAC_3850), as in step 8 of module M00567.

[Serine biosynthesis, glycerate-3P => serine (module M00020, complete in this genome)]
(1) 3-Phospho-D-glycerate => 3-Phosphonooxypyruvate. 3-Phospho-D-glycerate + NAD+ <=> 3-Phosphonooxypyruvate + NADH + H+ (R01513, EC 1.1.1.95). Catalysed by D-3-phosphoglycerate dehydrogenase / 2-oxoglutarate reductase: MSSAC_0523.
(2) 3-Phosphonooxypyruvate => O-Phospho-L-serine. O-Phospho-L-serine + 2-Oxoglutarate <=> 3-Phosphonooxypyruvate + L-Glutamate (R04173, EC 2.6.1.52). Catalysed by phosphoserine aminotransferase: MSSAC_2516.
(3) O-Phospho-L-serine => L-Serine. O-Phospho-L-serine + H2O <=> L-Serine + Orthophosphate (R00582, EC 3.1.3.3). Catalysed by phosphoserine phosphatase: MSSAC_4110.

[Citrate cycle, first carbon oxidation, oxaloacetate => 2-oxoglutarate (module M00010, complete in this genome)]
(1) Oxaloacetate + Acetyl-CoA <=> Citrate. Citrate + CoA <=> Acetyl-CoA + H2O + Oxaloacetate (R00351, EC 2.3.3.1, 2.3.3.3). Catalysed by citrate synthase: MSSAC_0233; citrate (Re)-synthase: MSSAC_3820.
(2) Citrate => Isocitrate. Citrate <=> cis-Aconitate + H2O (R01325, EC 4.2.1.3). Catalysed by aconitate hydratase: MSSAC_0234. Then: Isocitrate <=> cis-Aconitate + H2O (R01900, EC 4.2.1.3). Catalysed by aconitate hydratase: MSSAC_0234. Alternatively: Citrate <=> Isocitrate (R01324, EC 4.2.1.3). Catalysed by aconitate hydratase: MSSAC_0234.
(3) Isocitrate <=> 2-Oxoglutarate. Isocitrate + NAD+ <=> 2-Oxoglutarate + CO2 + NADH + H+ (R00709, EC 1.1.1.41). Catalysed by isocitrate dehydrogenase (NAD+): MSSAC_3819.

[Acetyl-CoA pathway, CO2 => acetyl-CoA (module M00422, complete in this genome)]
(1) CO2 <=> CO. CO + H2O + 2 Oxidized ferredoxin <=> CO2 + 2 Reduced ferredoxin + 2 H+ (R07157, EC 1.2.7.4). Catalysed by anaerobic carbon-monoxide dehydrogenase, CODH/ACS complex subunit alpha: MSSAC_3454, MSSAC_3597, MSSAC_4086; anaerobic carbon-monoxide dehydrogenase, CODH/ACS complex subunit epsilon: MSSAC_3455, MSSAC_3598; anaerobic carbon-monoxide dehydrogenase iron sulfur subunit: MSSAC_1637; anaerobic carbon-monoxide dehydrogenase catalytic subunit: MSSAC_0985.
(2) CO => Acetyl-CoA. Reaction R09096 (MSSAC_3456, MSSAC_3599, MSSAC_3459, MSSAC_3601, MSSAC_3460, MSSAC_3602, MSSAC_3603), as in step 3 of module M00357. Alternatively: Acetyl-CoA + Tetrahydrosarcinapterin <=> CoA + 5-Methyl-H4SPT + CO (R10219). Catalysed by acetyl-CoA decarbonylase/synthase, CODH/ACS complex subunit beta: MSSAC_3456, MSSAC_3599; acetyl-CoA decarbonylase/synthase, CODH/ACS complex subunit delta: MSSAC_3459, MSSAC_3601; acetyl-CoA decarbonylase/synthase, CODH/ACS complex subunit gamma: MSSAC_3460, MSSAC_3602, MSSAC_3603.

[Pentose phosphate pathway, archaea, fructose-6P => ribose-5P (module M00580, complete in this genome)]
(1) D-Fructose 6-phosphate <=> D-arabino-Hex-3-ulose 6-phosphate. D-arabino-Hex-3-ulose 6-phosphate <=> D-Fructose 6-phosphate (R05339, EC 5.3.1.27). Catalysed by 6-phospho-3-hexuloisomerase: MSSAC_1390; 3-hexulose-6-phosphate synthase / 6-phospho-3-hexuloisomerase: MSSAC_4300.
(2) D-arabino-Hex-3-ulose 6-phosphate <=> D-Ribulose 5-phosphate. D-Ribulose 5-phosphate + Formaldehyde <=> D-arabino-Hex-3-ulose 6-phosphate (R05338, EC 4.1.2.43). Catalysed by bifunctional enzyme Fae/Hps: MSSAC_0046; 3-hexulose-6-phosphate synthase / 6-phospho-3-hexuloisomerase: MSSAC_4300.
(3) D-Ribulose 5-phosphate <=> D-Ribose 5-phosphate. D-Ribose 5-phosphate <=> D-Ribulose 5-phosphate (R01056, EC 5.3.1.6). Catalysed by ribose 5-phosphate isomerase A: MSSAC_1525.

[Cysteine biosynthesis, serine => cysteine (module M00021, complete in this genome)]
(1) L-Serine => O-Acetyl-L-serine. L-Serine + Acetyl-CoA <=> O-Acetyl-L-serine + CoA (R00586, EC 2.3.1.30). Catalysed by serine O-acetyltransferase: MSSAC_1528, MSSAC_2152, MSSAC_2441.
(2) O-Acetyl-L-serine + Hydrogen sulfide => L-Cysteine. O-Acetyl-L-serine + Hydrogen sulfide <=> L-Cysteine + Acetate (R00897, EC 2.5.1.47). Catalysed by cysteine synthase: MSSAC_1527.

[CAM (Crassulacean acid metabolism), dark (module M00168, complete in this genome)]
(1) Phosphoenolpyruvate + CO2 => Oxaloacetate. Orthophosphate + Oxaloacetate <=> H2O + Phosphoenolpyruvate + CO2 (R00345, EC 4.1.1.31). Catalysed by phosphoenolpyruvate carboxylase: MSSAC_3122.
(2) Oxaloacetate <=> (S)-Malate. (S)-Malate + NAD+ <=> Oxaloacetate + NADH + H+ (R00342, EC 1.1.1.37). Catalysed by malate dehydrogenase: MSSAC_0757.

[Reductive citrate cycle (Arnon-Buchanan cycle) (module M00173, partly present)]
(1) Acetyl-CoA <=> Pyruvate. 2 Reduced ferredoxin + Acetyl-CoA + CO2 + 2 H+ <=> 2 Oxidized ferredoxin + Pyruvate + CoA (R01196, EC 1.2.7.1, 1.2.7.11). Catalysed by pyruvate ferredoxin oxidoreductase alpha subunit: MSSAC_4352; pyruvate ferredoxin oxidoreductase beta subunit: MSSAC_2482, MSSAC_4351; pyruvate ferredoxin oxidoreductase delta subunit: MSSAC_4353; pyruvate ferredoxin oxidoreductase gamma subunit: MSSAC_4354; 2-oxoglutarate/2-oxoacid ferredoxin oxidoreductase subunit alpha: MSSAC_1786, MSSAC_2966; 2-oxoglutarate/2-oxoacid ferredoxin oxidoreductase subunit beta: MSSAC_1785, MSSAC_2965.
(2) Pyruvate => Phosphoenolpyruvate. ATP + Pyruvate + H2O <=> AMP + Phosphoenolpyruvate + Orthophosphate (R00199, EC 2.7.9.2). Catalysed by pyruvate, water dikinase: MSSAC_1782, MSSAC_2352. Alternatively: ATP + Pyruvate + Orthophosphate <=> AMP + Phosphoenolpyruvate + Diphosphate (R00206, EC 2.7.9.1). Catalysed by pyruvate, orthophosphate dikinase: MSSAC_0536.
(3) Phosphoenolpyruvate => Oxaloacetate. Reaction R00345 (MSSAC_3122), as in step 1 of module M00168.
  Alternative to steps 2-3: Pyruvate => Oxaloacetate. ATP + Pyruvate + HCO3- <=> ADP + Orthophosphate + Oxaloacetate (R00344, EC 6.4.1.1). Catalysed by pyruvate carboxylase subunit A: MSSAC_0611; pyruvate carboxylase subunit B: MSSAC_0610.
(4) Oxaloacetate <=> (S)-Malate. Reaction R00342 (MSSAC_0757), as in step 2 of module M00168.
(5) (S)-Malate <=> Fumarate. (S)-Malate <=> Fumarate + H2O (R01082, EC 4.2.1.2). Catalysed by fumarate hydratase subunit alpha: MSSAC_1705; fumarate hydratase subunit beta: MSSAC_1704.
(6) Fumarate <=> Succinate. Reaction R02164 or R00402. No gene is listed for this step.
(7) Succinate <=> Succinyl-CoA. Reaction R00405. No gene is listed for this step.
(8) Succinyl-CoA <=> 2-Oxoglutarate. 2 Reduced ferredoxin + Succinyl-CoA + CO2 + 2 H+ <=> 2 Oxidized ferredoxin + 2-Oxoglutarate + CoA (R01197, EC 1.2.7.11, 1.2.7.3). Catalysed by 2-oxoglutarate/2-oxoacid ferredoxin oxidoreductase subunit alpha: MSSAC_1786, MSSAC_2966; 2-oxoglutarate/2-oxoacid ferredoxin oxidoreductase subunit beta: MSSAC_1785, MSSAC_2965.
(9) 2-Oxoglutarate <=> Isocitrate. Reaction R00267. No gene is listed for this step.
(10) Isocitrate => cis-Aconitate. Reaction R01900 (MSSAC_0234), as in step 2 of module M00010.
(11) cis-Aconitate => Citrate. Reaction R01325 (MSSAC_0234), as in step 2 of module M00010.
(12) Citrate => (3S)-Citryl-CoA. Reaction R01322. No gene is listed for this step.
(13) (3S)-Citryl-CoA => Oxaloacetate + Acetyl-CoA. Reaction R00354. No gene is listed for this step.

[Reductive pentose phosphate cycle (Calvin cycle) (module M00165, partly present)]
(1) CO2 + D-Ribulose 1,5-bisphosphate => 3-Phospho-D-glycerate. D-Ribulose 1,5-bisphosphate + CO2 + H2O <=> 2 3-Phospho-D-glycerate (R00024, EC 4.1.1.39). Catalysed by ribulose-bisphosphate carboxylase large chain: MSSAC_4246.
(2) 3-Phospho-D-glycerate <=> 3-Phospho-D-glyceroyl phosphate. Reaction R01512 (MSSAC_1783, MSSAC_3178), as in step 7 of module M00001.
(3) 3-Phospho-D-glyceroyl phosphate <=> D-Glyceraldehyde 3-phosphate. Reaction R01061 (MSSAC_2557, MSSAC_3452), as in step 6 of module M00001. Alternatively: Reaction R01063 (MSSAC_2557, MSSAC_3452), as in step 6 of module M00001.
(4) D-Glyceraldehyde 3-phosphate <=> Glycerone phosphate. Reaction R01015 (MSSAC_0047), as in step 5 of module M00001.
(5) D-Glyceraldehyde 3-phosphate + Glycerone phosphate <=> D-Fructose 1,6-bisphosphate. Reaction R01068 (MSSAC_1781, MSSAC_3626, MSSAC_0062, MSSAC_0390), as in step 4 of module M00001.
(6) D-Fructose 1,6-bisphosphate => D-Fructose 6-phosphate. D-Fructose 1,6-bisphosphate + H2O <=> D-Fructose 6-phosphate + Orthophosphate (R00762, EC 3.1.3.11). Catalysed by fructose-1,6-bisphosphatase II: MSSAC_1242.
(7) D-Fructose 6-phosphate + D-Glyceraldehyde 3-phosphate <=> D-Erythrose 4-phosphate + D-Xylulose 5-phosphate. Reaction R01067. No gene is listed for this step.
(8) D-Erythrose 4-phosphate + Glycerone phosphate => Sedoheptulose 1,7-bisphosphate. Reaction R01829. No gene is listed for this step.
(9) From the product of step 7: D-Erythrose 4-phosphate + D-Fructose 6-phosphate <=> Sedoheptulose 7-phosphate + D-Glyceraldehyde 3-phosphate. Reaction R08575. No gene is listed for this step.
(10) From the product of step 8: Sedoheptulose 1,7-bisphosphate => Sedoheptulose 7-phosphate. Reaction R01845. No gene is listed for this step.
(11) Sedoheptulose 7-phosphate + D-Glyceraldehyde 3-phosphate <=> D-Ribose 5-phosphate + D-Xylulose 5-phosphate. Reaction R01641. No gene is listed for this step.
(12) D-Ribose 5-phosphate <=> D-Ribulose 5-phosphate. Reaction R01056 (MSSAC_1525), as in step 3 of module M00580.
(13) From the product of step 11: D-Xylulose 5-phosphate <=> D-Ribulose 5-phosphate. Reaction R01529. No gene is listed for this step.
(14) D-Ribulose 5-phosphate => D-Ribulose 1,5-bisphosphate. Reaction R01523. No gene is listed for this step.

[Further reactions]
  Acetoacetyl-CoA <=> Acetyl-CoA. 2 Acetyl-CoA <=> CoA + Acetoacetyl-CoA (R00238, EC 2.3.1.9). Catalysed by acetyl-CoA C-acetyltransferase: MSSAC_3777.
  D-Ribulose 1,5-bisphosphate => 2-Phosphoglycolate + 3-Phospho-D-glycerate. D-Ribulose 1,5-bisphosphate + Oxygen <=> 3-Phospho-D-glycerate + 2-Phosphoglycolate (R03140, EC 4.1.1.39). Catalysed by ribulose-bisphosphate carboxylase large chain: MSSAC_4246.
  Glycine => L-Serine. 5,10-Methylenetetrahydrofolate + Glycine + H2O <=> Tetrahydrofolate + L-Serine (R00945, EC 2.1.2.1). Catalysed by glycine hydroxymethyltransferase: MSSAC_3219.
  (S)-Malate <=> Pyruvate. (S)-Malate + NAD+ <=> Pyruvate + CO2 + NADH + H+ (R00214, EC 1.1.1.38). Catalysed by malate dehydrogenase (oxaloacetate-decarboxylating): MSSAC_2430.
  10-Formyltetrahydrofolate => 5,10-Methenyltetrahydrofolate. 5,10-Methenyltetrahydrofolate + H2O <=> 10-Formyltetrahydrofolate + H+ (R01655, EC 3.5.4.9). Catalysed by methylenetetrahydrofolate dehydrogenase (NADP+) / methenyltetrahydrofolate cyclohydrolase: MSSAC_3220.
  5,10-Methenyltetrahydrofolate => 5,10-Methylenetetrahydrofolate. 5,10-Methylenetetrahydrofolate + NADP+ <=> 5,10-Methenyltetrahydrofolate + NADPH (R01220, EC 1.5.1.5). Catalysed by methylenetetrahydrofolate dehydrogenase (NADP+) / methenyltetrahydrofolate cyclohydrolase: MSSAC_3220.
  5,10-Methylenetetrahydrofolate => 5-Methyltetrahydrofolate. 5-Methyltetrahydrofolate + NAD+ <=> 5,10-Methylenetetrahydrofolate + NADH + H+ (R07168, EC 1.5.1.54). Catalysed by methylenetetrahydrofolate reductase (NADH): MSSAC_3223.
  5-Methyltetrahydrofolate + CO => Acetyl-CoA + Tetrahydrofolate. Tetrahydrofolate + Acetyl-CoA <=> 5-Methyltetrahydrofolate + CoA + CO (R10243, EC 2.1.1.258, 2.3.1.169). Catalysed by acetyl-CoA decarbonylase/synthase, CODH/ACS complex subunit delta: MSSAC_3459, MSSAC_3601; acetyl-CoA decarbonylase/synthase, CODH/ACS complex subunit gamma: MSSAC_3460, MSSAC_3602, MSSAC_3603.
  Methanol => 2-(Methylthio)ethanesulfonate. Methanol + Coenzyme M <=> 2-(Methylthio)ethanesulfonate + H2O (R09098, EC 2.1.1.246, 2.1.1.90). Catalysed by methanol---5-hydroxybenzimidazolylcobamide Co-methyltransferase: MSSAC_0405, MSSAC_1598, MSSAC_4075; [methyl-Co(III) methanol/glycine betaine-specific corrinoid protein]:coenzyme M methyltransferase: MSSAC_0718, MSSAC_1597, MSSAC_1859, MSSAC_2001, MSSAC_3198, MSSAC_4064, MSSAC_4242; methanol corrinoid protein: MSSAC_0406, MSSAC_1599, MSSAC_4074.
  D-Ribose 5-phosphate <=> 5-Phospho-alpha-D-ribose 1-diphosphate. ATP + D-Ribose 5-phosphate <=> AMP + 5-Phospho-alpha-D-ribose 1-diphosphate (R01049, EC 2.7.6.1). Catalysed by ribose-phosphate pyrophosphokinase: MSSAC_1261.
  2-Oxoglutarate <=> L-Glutamate. L-Glutamate + NADP+ + H2O <=> 2-Oxoglutarate + Ammonia + NADPH + H+ (R00248, EC 1.4.1.3). Catalysed by glutamate dehydrogenase (NAD(P)+): MSSAC_1120.
  (Z)-But-2-ene-1,2,3-tricarboxylate <=> (2S,3R)-3-Hydroxybutane-1,2,3-tricarboxylate. (2S,3R)-3-Hydroxybutane-1,2,3-tricarboxylate <=> (Z)-But-2-ene-1,2,3-tricarboxylate + H2O (R04425, EC 4.2.1.99). Catalysed by aconitate hydratase A / 2-methylisocitrate dehydratase: MSSAC_0234.
  D-Glyceraldehyde => D-Glycerate. D-Glyceraldehyde + H2O + Oxidized ferredoxin <=> D-Glycerate + H+ + Reduced ferredoxin (R08571, EC 1.2.7.5). Catalysed by aldehyde:ferredoxin oxidoreductase: MSSAC_2525, MSSAC_3304, MSSAC_3722.
  alpha-D-Glucose 6-phosphate <=> beta-D-Fructose 6-phosphate (R02740, EC 5.3.1.9). Catalysed by glucose-6-phosphate isomerase, archaeal: MSSAC_0759.
  Formylmethanofuran => Formate. Formylmethanofuran + H2O <=> Formate + Methanofuran (R08060, EC 1.2.7.12). Catalysed by formylmethanofuran dehydrogenase subunit A: MSSAC_0296, MSSAC_0769, MSSAC_3898; formylmethanofuran dehydrogenase subunit B: MSSAC_0301, MSSAC_0770, MSSAC_1099, MSSAC_2868, MSSAC_3895; formylmethanofuran dehydrogenase subunit C: MSSAC_0297, MSSAC_0768, MSSAC_3897; formylmethanofuran dehydrogenase subunit D: MSSAC_0300, MSSAC_0771, MSSAC_2869, MSSAC_3896; 4Fe-4S ferredoxin: MSSAC_0295, MSSAC_2859, MSSAC_3899; 4Fe-4S ferredoxin: MSSAC_0607, MSSAC_2867; formylmethanofuran dehydrogenase subunit E: MSSAC_0051, MSSAC_0294, MSSAC_0353.
  Links Coenzyme M + 5-Methyl-H4SPT and 2-(Methylthio)ethanesulfonate + Tetrahydrosarcinapterin. 5-Methyl-H4SPT + Coenzyme M + 2 Sodium cation(side 1) <=> Tetrahydrosarcinapterin + 2-(Methylthio)ethanesulfonate + 2 Sodium cation(side 2) (R12291, EC 7.2.1.4). Catalysed by tetrahydromethanopterin S-methyltransferase subunit A: MSSAC_0257, MSSAC_2650; tetrahydromethanopterin S-methyltransferase subunit B: MSSAC_0258; tetrahydromethanopterin S-methyltransferase subunit C: MSSAC_0259; tetrahydromethanopterin S-methyltransferase subunit D: MSSAC_0260; tetrahydromethanopterin S-methyltransferase subunit E: MSSAC_0261; tetrahydromethanopterin S-methyltransferase subunit F: MSSAC_0256; tetrahydromethanopterin S-methyltransferase subunit G: MSSAC_0255; tetrahydromethanopterin S-methyltransferase subunit H: MSSAC_0254, MSSAC_2649.
  Formaldehyde => 5,10-Methylenetetrahydromethanopterin. 5,6,7,8-Tetrahydromethanopterin + Formaldehyde <=> 5,10-Methylenetetrahydromethanopterin + H2O (R08058, EC 4.2.1.147). Catalysed by 5,6,7,8-tetrahydromethanopterin hydro-lyase: MSSAC_3267; bifunctional enzyme Fae/Hps: MSSAC_0046.

[Modules complete in this genome]
  Serine biosynthesis, glycerate-3P => serine (M00020)
  Cysteine biosynthesis, serine => cysteine (M00021)
  Methanogenesis, methanol => methane (M00356)
  Methanogenesis, acetate => methane (M00357)
  Citrate cycle, first carbon oxidation, oxaloacetate => 2-oxoglutarate (M00010)
  Glycolysis, core module involving three-carbon compounds (M00002)
  PRPP biosynthesis, ribose-5P => PRPP (M00005)
  Glycolysis (Embden-Meyerhof pathway), glucose => pyruvate (M00001)
  Acetyl-CoA pathway, CO2 => acetyl-CoA (M00422)
  Methanogenesis, methylamine/dimethylamine/trimethylamine => methane (M00563)
  Methanogenesis, CO2 => methane (M00567)
  Phosphate acetyltransferase-acetate kinase pathway, acetyl-CoA => acetate (M00579)
  Pentose phosphate pathway, archaea, fructose-6P => ribose-5P (M00580)
  CAM (Crassulacean acid metabolism), dark (M00168)
  Pyruvate oxidation, pyruvate => acetyl-CoA (M00307)
